Purine metabolism in Corynebacterium sp. KPL1859
Subsystem of 1203566.0 (lanl/friendlyNets), a genome-scale metabolic model of Corynebacterium sp. KPL1859. It holds 68 reactions and 53 genes.
The model file names no subsystems; reactions are grouped by the subsystem or pathway that their identifiers have in BiGG, VMH, KEGG or MetaCyc, so a group may be only a fragment of its pathway.

1. XTP pyrophosphohydrolase, EC 3.6.1.-, 3.6.1.19, 3.6.1.66
   XTP + H2O → XMP + PPi + 2 H+  (cytosol)
   Genes: ERS80176.1

2. Xanthosine-5'-phosphate:L-glutamine amido-ligase (AMP-forming), EC 6.3.5.2
   H2O + ATP + L-Glutamine + XMP → PPi + AMP + L-Glutamate + 3 H+ + GMP  (cytosol)
   Genes: ERS77848.1 or ERS77848.1

3. Guanosine 5'-monophosphate phosphohydrolase, EC 3.1.3.5
   GMP + H2O → Guanosine + Phosphate  (cytosol)
   Genes: ERS76542.1 or ERS79005.1 or ERS80051.1 or ERS80050.1 or ERS80845.1

4. guanosine:phosphate alpha-D-ribosyltransferase, EC 2.4.2.1, 2.4.2.15
   Phosphate + Guanosine ⇌ Guanine + Ribose 1-phosphate  (cytosol)
   Genes: ERS78723.1

5. GMP:diphosphate 5-phospho-alpha-D-ribosyltransferase, EC 2.4.2.22, 2.4.2.7, 2.4.2.8
   PRPP + Guanine → PPi + H+ + GMP  (cytosol)
   Genes: ERS80108.1 or ERS78801.1

6. ATP:GMP phosphotransferase, EC 2.7.4.8
   ATP + H+ + GMP ⇌ ADP + GDP  (cytosol)
   Genes: ERS80798.1

7. Deoxyguanosine:orthophosphate ribosyltransferase, EC 2.4.2.1, 2.4.2.4
   Phosphate + Deoxyguanosine ⇌ Guanine + deoxyribose-1-phosphate  (cytosol)
   Genes: ERS78723.1

8. Guanosine ribohydrolase, EC 3.2.2.1, 3.2.2.8
   H2O + Guanosine ⇌ D-Ribose + Guanine  (cytosol)
   Genes: ERS80751.1 or ERS80428.1

9. Adenosine ribohydrolase, EC 3.2.2.1, 3.2.2.7, 3.2.2.8
   Adenosine + H2O ⇌ D-Ribose + Adenine  (cytosol)
   Genes: ERS77957.1

10. Xanthosine ribohydrolase, EC 3.2.2.1, 3.2.2.8
   Xanthosine + H2O ⇌ XAN + D-Ribose  (cytosol)
   Genes: ERS80751.1 or ERS80428.1

11. Inosine ribohydrolase, EC 3.2.2.1, 3.2.2.2, 3.2.2.8
   H2O + Inosine ⇌ D-Ribose + HYXN  (cytosol)
   Genes: ERS80751.1 or ERS80428.1 or ERS77957.1

12. IMP:diphosphate phospho-D-ribosyltransferase, EC 2.4.2.8
   PRPP + HYXN → IMP + PPi + H+  (cytosol)
   Genes: ERS80108.1

13. IMP:L-aspartate ligase (GDP-forming), EC 6.3.4.4
   GTP + L-Aspartate + IMP → Phosphate + GDP + 2 H+ + Adenylosuccinate  (cytosol)
   Genes: ERS79978.1

14. N6-(1,2-dicarboxyethyl)AMP AMP-lyase (fumarate-forming), EC 4.3.2.2
   Adenylosuccinate ⇌ AMP + Fumarate  (cytosol)
   Genes: ERS76467.1 or ERS80056.1 or ERS80056.1

15. 1-(5'-Phosphoribosyl)-5-amino-4-(N-succinocarboxamide)-imidazole AMP-lyase, EC 4.3.2.2
   SAICAR ⇌ H+ + Fumarate + AICAR  (cytosol)
   Genes: ERS76467.1 or ERS80056.1

16. 1-(5'-Phosphoribosyl)-5-amino-4-imidazolecarboxamide:pyrophosphate phosphoribosyltransferase, EC 2.4.2.7
   AICAR + PPi + H+ ⇌ 5-Amino-4-imidazolecarboxyamide + PRPP  (cytosol)
   Genes: ERS80847.1

17. AMP:diphosphate phospho-D-ribosyltransferase, EC 2.4.2.7, 2.4.2.8
   PRPP + Adenine → PPi + AMP + H+  (cytosol)
   Genes: ERS80847.1

18. 5-phosphoribosylamine:diphosphate phospho-alpha-D-ribosyltransferase (glutamate-amidating), EC 2.4.2.14
   H2O + L-Glutamine + PRPP → 5-Phosphoribosylamine + PPi + L-Glutamate + H+  (cytosol)
   Genes: ERS80036.1

19. 5-Phospho-D-ribosylamine:glycine ligase (ADP-forming), EC 6.3.4.13
   ATP + Glycine + 5-Phosphoribosylamine → ADP + Phosphate + H+ + GAR  (cytosol)
   Genes: ERS80057.1

20. 10-Formyltetrahydrofolate:5'-phosphoribosylglycinamide formyltransferase, EC 2.1.2.2
   10-Formyltetrahydrofolate + GAR ⇌ H+ + Tetrahydrofolate + N-Formyl-GAR  (cytosol)
   Genes: ERS76695.1

21. 10-Formyltetrahydrofolate:5'-phosphoribosyl-5-amino-4-imidazolecarboxamide formyltransferase, EC 2.1.2.3
   10-Formyltetrahydrofolate + AICAR ⇌ Tetrahydrofolate + FAICAR  (cytosol)
   Genes: ERS76696.1

22. IMP 1,2-hydrolase (decyclizing), EC 2.1.2.3, 3.5.4.10
   H2O + IMP ⇌ FAICAR  (cytosol)
   Genes: ERS76696.1

23. 5'-Phosphoribosylformylglycinamide:L-glutamine amido-ligase (ADP-forming), EC 6.3.5.3
   H2O + ATP + L-Glutamine + N-Formyl-GAR → ADP + Phosphate + L-Glutamate + H+ + 5'-Phosphoribosylformylglycinamidine  (cytosol)
   Genes: ERS80047.1 and ERS80048.1 and ERS80049.1

24. 2-(Formamido)-N1-(5-phosphoribosyl)acetamidine cyclo-ligase (ADP-forming), EC 6.3.3.1
   5'-Phosphoribosylformylglycinamidine + ATP → AIR + ADP + Phosphate + H+  (cytosol)
   Genes: ERS80035.1

25. 5-amino-1-(5-phospho-D-ribosyl)imidazole:carbon-dioxide ligase (ADP-forming), EC 6.3.4.18
   ATP + H2CO3 + AIR → ADP + Phosphate + H+ + 5-phosphoribosyl-5-carboxyaminoimidazole  (cytosol)
   Genes: ERS77938.1

26. 5-carboxyamino-1-(5-phospho-D-ribosyl)imidazole carboxymutase, EC 5.4.99.18
   5-phosphoribosyl-5-carboxyaminoimidazole ⇌ 5'-Phosphoribosyl-4-carboxy-5-aminoimidazole  (cytosol)
   Genes: ERS77939.1

27. 1-(5-Phosphoribosyl)-5-amino-4-carboxyimidazole:L-aspartate ligase (ADP-forming), EC 6.3.2.6
   5'-Phosphoribosyl-4-carboxy-5-aminoimidazole + ATP + L-Aspartate → SAICAR + ADP + Phosphate + H+  (cytosol)
   Genes: ERS80055.1

28. XMP:pyrophosphate phosphoribosyltransferase, EC 2.4.2.22, 2.4.2.8
   PRPP + XAN → PPi + H+ + XMP  (cytosol)
   Genes: ERS78801.1

29. Xanthosine 5'-phosphate phosphohydrolase, EC 3.1.3.5
   H2O + XMP → Phosphate + Xanthosine  (cytosol)
   Genes: ERS76542.1 or ERS79005.1 or ERS80051.1 or ERS80050.1 or ERS80845.1

30. Xanthosine:orthophosphate ribosyltransferase, EC 2.4.2.-, 2.4.2.1
   Phosphate + Xanthosine ⇌ XAN + Ribose 1-phosphate  (cytosol)
   Genes: ERS78723.1

31. inosine:phosphate alpha-D-ribosyltransferase, EC 2.4.2.1, 2.4.2.15
   Phosphate + Inosine ⇌ Ribose 1-phosphate + HYXN  (cytosol)
   Genes: ERS78723.1

32. Deoxyinosine:orthophosphate ribosyltransferase, EC 2.4.2.1, 2.4.2.4
   Deoxyinosine + Phosphate ⇌ HYXN + deoxyribose-1-phosphate  (cytosol)
   Genes: ERS78723.1

33. Deoxyadenosine:orthophosphate ribosyltransferase, EC 2.4.2.1
   Deoxyadenosine + Phosphate ⇌ Adenine + deoxyribose-1-phosphate  (cytosol)
   Genes: ERS78723.1

34. AMP phosphoribohydrolase, EC 3.2.2.4
   H2O + AMP ⇌ ribose-5-phosphate + Adenine  (cytosol)
   Genes: ERS78800.1

35. Adenosine:phosphate alpha-D-ribosyltransferase, EC 2.4.2.1
   Phosphate + Adenosine ⇌ Adenine + Ribose 1-phosphate  (cytosol)
   Genes: ERS78723.1

36. IMP:NAD+ oxidoreductase, EC 1.1.1.205
   H2O + NAD + IMP ⇌ NADH + H+ + XMP  (cytosol)
   Genes: ERS80087.1 or ERS77846.1 or ERS77847.1

37. Inosine 5'-monophosphate phosphohydrolase, EC 3.1.3.5, 3.1.3.99
   H2O + IMP → Phosphate + Inosine  (cytosol)
   Genes: ERS80051.1 or ERS80050.1 or ERS80845.1 or ERS76542.1 or ERS79005.1

38. guanosine-3',5'-bis(diphosphate) 3'-diphosphohydrolase, EC 3.1.7.2
   Guanosine 3',5'-bis(diphosphate) + H2O → PPi + GDP  (cytosol)
   Genes: ERS80846.1

39. ATP:AMP phosphotransferase, EC 2.7.4.3
   ATP + AMP + H+ ⇌ 2 ADP  (cytosol)
   Genes: ERS78407.1

40. ATP:GDP phosphotransferase, EC 2.7.4.6
   ATP + GDP ⇌ ADP + GTP  (cytosol)
   Genes: ERS80333.1

41. Adenosine 5'-monophosphate phosphohydrolase, EC 3.1.3.5
   H2O + AMP → Phosphate + Adenosine  (cytosol)
   Genes: ERS80051.1 or ERS80050.1 or ERS80845.1

42. Adenosine aminohydrolase, EC 3.5.4.4
   H2O + H+ + Adenosine → NH3 + Inosine  (cytosol)
   Genes: ERS77890.1

43. P1,P4-bis(5'-adenosyl)-tetraphosphate adenylohydrolase, EC 3.6.1.17, 3.6.1.61
   AppppA + H2O ⇌ ATP + AMP + H+  (cytosol)
   Genes: ERS79792.1

44. ATP:IDP phosphotransferase, EC 2.7.4.6
   IDP + ATP ⇌ ADP + ITP  (cytosol)
   Genes: ERS80333.1

45. Inosine 5'-triphosphate pyrophosphohydrolase, EC 3.6.1.-, 3.6.1.19, 3.6.1.8
   ITP + H2O → PPi + 2 H+ + IMP  (cytosol)
   Genes: ERS80176.1

46. ADPribose ribophosphohydrolase, EC 3.6.1.-, 3.6.1.13, 3.6.1.21
   ADPribose + H2O → AMP + 2 H+ + ribose-5-phosphate  (cytosol)
   Genes: ERS80663.1

47. 2'-Deoxyadenosine 5'-diphosphate:oxidized-thioredoxin 2'-oxidoreductase, EC 1.17.4.1
   ADP + trdrd → H2O + dADP + trdox  (cytosol)
   Genes: (ERS80189.1 or ERS79767.1) and (ERS80192.1 or ERS79768.1) and ERS80191.1

48. ATP:dAMP phosphotransferase, EC 2.7.4.11, 2.7.4.3
   dAMP + ATP + H+ ⇌ ADP + dADP  (cytosol)
   Genes: ERS78407.1

49. dATP:pyruvate 2-O-phosphotransferase, EC 2.7.1.40
   Pyruvate + dATP ⇌ Phosphoenolpyruvate + H+ + dADP  (cytosol)
   Genes: ERS80510.1

50. dGTP:pyruvate 2-O-phosphotransferase, EC 2.7.1.40
   dGTP + Pyruvate ⇌ dGDP + Phosphoenolpyruvate + H+  (cytosol)
   Genes: ERS80510.1

51. ATP:(d)GMP phosphotransferase, EC 2.7.4.12, 2.7.4.8
   ATP + H+ + dGMP ⇌ ADP + dGDP  (cytosol)
   Genes: ERS80798.1

52. ATP:dGDP phosphotransferase, EC 2.7.4.6
   ATP + dGDP ⇌ ADP + dGTP  (cytosol)
   Genes: ERS80333.1

53. 2'-Deoxyguanosine 5'-triphosphate diphosphohydrolase, EC 3.6.1.-, 3.6.1.19
   H2O + dGTP → PPi + 2 H+ + dGMP  (cytosol)
   Genes: ERS76537.1

54. 2'-Deoxyguanosine 5'-monophosphate phosphohydrolase, EC 3.1.3.5
   dGMP + H2O → Deoxyguanosine + Phosphate  (cytosol)
   Genes: ERS76542.1 or ERS79005.1 or ERS80051.1 or ERS80050.1 or ERS80845.1

55. ATP:dADP phosphotransferase, EC 2.7.4.6
   ATP + dADP ⇌ ADP + dATP  (cytosol)
   Genes: ERS80333.1

56. ATP:sulfate adenylyltransferase, EC 2.7.7.4
   ATP + Sulfate → PPi + APS  (cytosol)
   Genes: ERS79952.1 or ERS79951.1

57. GTP:pyruvate 2-O-phosphotransferase, EC 2.7.1.40
   Pyruvate + GTP → GDP + Phosphoenolpyruvate + H+  (cytosol)
   Genes: ERS80510.1

58. ATP:GTP 3'-diphosphotransferase, EC 2.7.6.5
   ATP + GTP → Guanosine 5'-triphosphate,3'-diphosphate + AMP + 2 H+  (cytosol)
   Genes: ERS80846.1

59. ATP diphosphate-lyase (cyclizing; 3',5'-cyclic-AMP-forming), EC 4.6.1.1
   ATP → cAMP + PPi + H+  (cytosol)
   Genes: ERS78959.1

60. GTP phosphohydrolase (vesicle-releasing), EC 3.6.1.15, 3.6.1.5, 3.6.5.1
   H2O + GTP → Phosphate + GDP + H+  (cytosol)
   Genes: ERS77792.1

61. 2'-Deoxyadenosine 5'-monophosphate phosphohydrolase, EC 3.1.3.5
   H2O + dAMP → Phosphate + Deoxyadenosine  (cytosol)
   Genes: ERS76542.1 or ERS79005.1 or ERS80051.1 or ERS80050.1 or ERS80845.1

62. Deoxyadenosine aminohydrolase, EC 3.5.4.4
   H2O + H+ + Deoxyadenosine → NH3 + Deoxyinosine  (cytosol)
   Genes: ERS77890.1

63. GTP diphosphohydrolase (diphosphate-forming), EC 3.6.1.19, 3.6.1.8
   H2O + GTP → PPi + 2 H+ + GMP  (cytosol)
   Genes: ERS76537.1

64. 2'-Deoxyguanosine 5'-diphosphate:oxidized-thioredoxin 2'-oxidoreductase, EC 1.17.4.1
   GDP + trdrd → H2O + dGDP + trdox  (cytosol)
   Genes: ERS79737.1 or ERS79800.1 or ((ERS80189.1 or ERS79767.1) and (ERS80192.1 or ERS79768.1) and ERS80191.1)

65. ATP diphosphohydrolase (diphosphate-forming), EC 3.6.1.8
   H2O + ATP → PPi + AMP + 2 H+  (cytosol)
   Genes: ERS76537.1

66. 2'-Deoxyinosine-5'-triphosphate pyrophosphohydrolase, EC 3.6.1.-, 3.6.1.19
   dITP + H2O → dIMP + PPi + 2 H+  (cytosol)
   Genes: ERS80176.1

67. 5-hydroxy-2-oxo-4-ureido-2,5-dihydro-1H-imidazole-5-carboxylate carboxy-lyase [(S)-allantoin-forming], EC 4.1.1.97
   5-Hydroxy-2-oxo-4-ureido-2,5-dihydro-1H-imidazole-5-carboxylate + H+ → (S)-(+)-allantoin + CO2  (cytosol)
   Genes: ERS80173.1

68. rxn04457
   5-Hydroxy-2-oxo-4-ureido-2,5-dihydro-1H-imidazole-5-carboxylate → (R)-Allantoin + CO2  (cytosol)